One subsystem of iML1515_NMN_ED_anaerobic (SystemsBioinformatics/CatProductsAnalysis), a genome-scale metabolic model of Escherichia coli str. K-12 substr. MG1655: 248 reactions and 26 genes (part 1 of 2).
The model file names no subsystems; reactions are grouped by the subsystem or pathway that their identifiers have in BiGG, VMH, KEGG or MetaCyc, so a group may be only a fragment of its pathway.

1. Glycerophosphodiester phosphodiesterase (Glycerophosphocholine), EC 3.1.4.46, 3.1.4.2
   Sn-Glycero-3-phosphocholine + H2O => Choline + Glycerol 3-phosphate + H+  (cytosol)
   Genes: ugpQ
   Rhea 16061, 16063; KEGG R01030; MetaNetX MNXR100410

2. Phosphatidylglycerol synthase (n-C18:0), EC 2.7.8.5
   CDP-1,2-dioctadecanoylglycerol + Glycerol 3-phosphate => CMP + H+ + Phosphatidylglycerophosphate (dioctadecanoyl, n-C18:0)  (cytosol)
   Genes: pgsA
   MetaNetX MNXR102595

3. Phosphatidylglycerol phosphate phosphatase (n-C18:0), EC 3.1.3.27
   H2O + Phosphatidylglycerophosphate (dioctadecanoyl, n-C18:0) => Phosphatidylglycerol (dioctadecanoyl, n-C18:0) + Phosphate  (cytosol)
   Genes: pgpA or pgpB
   MetaNetX MNXR102566

4. Lysophospholipase L2 (acyltransferase, 2-acyl-glycerophosphoglycerol, n-C18:0)
   2-Acyl-sn-glycero-3-phosphoglycerol (n-C18:0) + Phosphatidylglycerol (dioctadecanoyl, n-C18:0) => Acyl phosphatidylglycerol (n-C18:0) + Glycerophosphoglycerol  (cytosol)
   Genes: pldB
   MetaNetX MNXR101181

5. Glycerophosphodiester phosphodiesterase (Glycerophosphoglycerol), EC 3.1.4.46
   Glycerophosphoglycerol + H2O => Glycerol 3-phosphate + Glycerol + H+  (cytosol)
   Genes: ugpQ
   MetaNetX MNXR100413

6. Glycerol-3-phosphate acyltransferase (C14:1), EC 2.3.1.15
   Glycerol 3-phosphate + Cis-tetradec-7-enoyl-[acyl-carrier protein] (n-C14:1) => 1-tetradec-7-enoyl-sn-glycerol 3-phosphate + Acyl carrier protein  (cytosol)
   Genes: acpP and plsB
   MetaNetX MNXR99856

7. 1-tetradec-7-enoyl-sn-glycerol 3-phosphate O-acyltransferase (n-C14:1), EC 2.3.1.51
   1-tetradec-7-enoyl-sn-glycerol 3-phosphate + Cis-tetradec-7-enoyl-[acyl-carrier protein] (n-C14:1) => Acyl carrier protein + 1,2-ditetradec-7-enoyl-sn-glycerol 3-phosphate  (cytosol)
   Genes: plsC
   MetaNetX MNXR95560

8. CDP-diacylglycerol synthetase (n-C14:1), EC 2.7.7.41
   CTP + H+ + 1,2-ditetradec-7-enoyl-sn-glycerol 3-phosphate => CDP-1,2-ditetradec-7-enoylglycerol + Diphosphate  (cytosol)
   Genes: cdsA
   MetaNetX MNXR97156

9. CDP-Diacylglycerol pyrophostatase (n-C14:1), EC 3.6.1.26
   CDP-1,2-ditetradec-7-enoylglycerol + H2O => CMP + 2 H+ + 1,2-ditetradec-7-enoyl-sn-glycerol 3-phosphate  (cytosol)
   Genes: cdh
   MetaNetX MNXR96502

10. Phosphatidate phosphatase (n-C14:1)
   H2O + 1,2-ditetradec-7-enoyl-sn-glycerol 3-phosphate => 1,2-Diacyl-sn-glycerol (ditetradec-7-enoyl, n-C14:1) + Phosphate  (cytosol)
   Genes: pgpB
   MetaNetX MNXR102349

11. Diacylglycerol kinase (n-C14:1)
   1,2-Diacyl-sn-glycerol (ditetradec-7-enoyl, n-C14:1) + ATP => ADP + H+ + 1,2-ditetradec-7-enoyl-sn-glycerol 3-phosphate  (cytosol)
   Genes: dgkA
   MetaNetX MNXR97093

12. Phosphatidylglycerol synthase (n-C14:1)
   CDP-1,2-ditetradec-7-enoylglycerol + Glycerol 3-phosphate => CMP + H+ + Phosphatidylglycerophosphate (ditetradec-7-enoyl, n-C14:1)  (cytosol)
   Genes: pgsA
   MetaNetX MNXR102591

13. Phosphatidylglycerol phosphate phosphatase (n-C14:1)
   H2O + Phosphatidylglycerophosphate (ditetradec-7-enoyl, n-C14:1) => Phosphatidylglycerol (ditetradec-7-enoyl, n-C14:1) + Phosphate  (cytosol)
   Genes: pgpA or pgpB
   MetaNetX MNXR102562

14. Lysophospholipase L2 (acyltransferase, 2-acyl-glycerophosphoglycerol, n-C14:1)
   2-Acyl-sn-glycero-3-phosphoglycerol (n-C14:1) + Phosphatidylglycerol (ditetradec-7-enoyl, n-C14:1) => Acyl phosphatidylglycerol (n-C14:1) + Glycerophosphoglycerol  (cytosol)
   Genes: pldB
   MetaNetX MNXR101178

15. Lysophospholipase L2 (acyltransferase, 2-acyl-glycerophosphoethanolamine, n-C14:1)
   2-Acyl-sn-glycero-3-phosphoethanolamine (n-C14:1) + Phosphatidylglycerol (ditetradec-7-enoyl, n-C14:1) => Acyl phosphatidylglycerol (n-C14:1) + Sn-Glycero-3-phosphoethanolamine  (cytosol)
   Genes: pldB
   MetaNetX MNXR101171

16. Glycerophosphodiester phosphodiesterase (Glycerophosphoethanolamine), EC 3.1.4.46, 3.1.4.2
   Sn-Glycero-3-phosphoethanolamine + H2O => Ethanolamine + Glycerol 3-phosphate + H+  (cytosol)
   Genes: ugpQ
   Rhea 29320, 29322; KEGG R01470; MetaNetX MNXR100411

17. Glycerol-3-phosphate acyltransferase (C18:1), EC 2.3.1.15
   Glycerol 3-phosphate + Cis-octadec-11-enoyl-[acyl-carrier protein] (n-C18:1) => 1-octadec-11-enoyl-sn-glycerol 3-phosphate + Acyl carrier protein  (cytosol)
   Genes: acpP and plsB
   MetaNetX MNXR99862

18. 1-octadec-7-enoyl-sn-glycerol 3-phosphate O-acyltransferase (n-C18:1), EC 2.3.1.51
   1-octadec-11-enoyl-sn-glycerol 3-phosphate + Cis-octadec-11-enoyl-[acyl-carrier protein] (n-C18:1) => Acyl carrier protein + 1,2-dioctadec-11-enoyl-sn-glycerol 3-phosphate  (cytosol)
   Genes: plsC
   MetaNetX MNXR95567

19. CDP-diacylglycerol synthetase (n-C18:1), EC 2.7.7.41
   CTP + H+ + 1,2-dioctadec-11-enoyl-sn-glycerol 3-phosphate => CDP-1,2-dioctadec-11-enoylglycerol + Diphosphate  (cytosol)
   Genes: cdsA
   MetaNetX MNXR97161

20. CDP-Diacylglycerol pyrophostatase (n-C18:1), EC 3.6.1.26
   CDP-1,2-dioctadec-11-enoylglycerol + H2O => CMP + 2 H+ + 1,2-dioctadec-11-enoyl-sn-glycerol 3-phosphate  (cytosol)
   Genes: cdh
   MetaNetX MNXR96507

21. Phosphatidate phosphatase (n-C18:1)
   H2O + 1,2-dioctadec-11-enoyl-sn-glycerol 3-phosphate => 1,2-Diacyl-sn-glycerol (dioctadec-11-enoyl, n-C18:1) + Phosphate  (cytosol)
   Genes: pgpB
   MetaNetX MNXR102356

22. Diacylglycerol kinase (n-C18:1)
   1,2-Diacyl-sn-glycerol (dioctadec-11-enoyl, n-C18:1) + ATP => ADP + H+ + 1,2-dioctadec-11-enoyl-sn-glycerol 3-phosphate  (cytosol)
   Genes: dgkA
   MetaNetX MNXR97100

23. Phosphatidylglycerol synthase (n-C18:1), EC 2.7.8.5
   CDP-1,2-dioctadec-11-enoylglycerol + Glycerol 3-phosphate => CMP + H+ + Phosphatidylglycerophosphate (dioctadec-11-enoyl, n-C18:1)  (cytosol)
   Genes: pgsA
   MetaNetX MNXR102596

24. Phosphatidylglycerol phosphate phosphatase (n-C18:1), EC 3.1.3.27
   H2O + Phosphatidylglycerophosphate (dioctadec-11-enoyl, n-C18:1) => Phosphatidylglycerol (dioctadec-11-enoyl, n-C18:1) + Phosphate  (cytosol)
   Genes: pgpB or pgpA
   MetaNetX MNXR102567

25. Lysophospholipase L2 (acyltransferase, 2-acyl-glycerophosphoglycerol, n-C18:1)
   2-Acyl-sn-glycero-3-phosphoglycerol (n-C18:1) + Phosphatidylglycerol (dioctadec-11-enoyl, n-C18:1) => Acyl phosphatidylglycerol (n-C18:1) + Glycerophosphoglycerol  (cytosol)
   Genes: pldB
   MetaNetX MNXR101182

26. Lysophospholipase L2 (acyltransferase, 2-acyl-glycerophosphoethanolamine, n-C18:1)
   2-Acyl-sn-glycero-3-phosphoethanolamine (n-C18:1) + Phosphatidylglycerol (dioctadec-11-enoyl, n-C18:1) => Acyl phosphatidylglycerol (n-C18:1) + Sn-Glycero-3-phosphoethanolamine  (cytosol)
   Genes: pldB
   MetaNetX MNXR101175

27. Cyclopropane fatty acid synthase (Phosphatidylglycerol, n-C18:0), EC 2.1.1.79
   2 S-Adenosyl-L-methionine + Phosphatidylglycerol (dioctadec-11-enoyl, n-C18:1) => 2 S-Adenosyl-L-homocysteine + Cyclopropane phosphatidylglycerol (dioctadec-11,12-cyclo-anoyl, n-C18:0 cyclo) + 2 H+  (cytosol)
   Genes: cfa
   MetaNetX MNXR96655

28. Phosphatidylserine syntase (n-C18:1), EC 2.7.8.8
   CDP-1,2-dioctadec-11-enoylglycerol + L-Serine => CMP + H+ + Phosphatidylserine (dioctadec-11-enoyl, n-C18:1)  (cytosol)
   Genes: pssA
   MetaNetX MNXR103272

29. Phosphatidylserine decarboxylase (n-C18:1), EC 4.1.1.65
   H+ + Phosphatidylserine (dioctadec-11-enoyl, n-C18:1) => CO2 + Phosphatidylethanolamine (dioctadec-11-enoyl, n-C18:1)  (cytosol)
   Genes: psd
   MetaNetX MNXR103235

30. Cyclopropane fatty acid synthase (Phosphatidylethanolamine, n-C18:0), EC 2.1.1.79
   2 S-Adenosyl-L-methionine + Phosphatidylethanolamine (dioctadec-11-enoyl, n-C18:1) => 2 S-Adenosyl-L-homocysteine + Cyclopropane phosphatidylethanolamine (dioctadec-11,12-cyclo-anoyl, n-C18:0 cyclo) + 2 H+  (cytosol)
   Genes: cfa
   MetaNetX MNXR96654

31. Glycerol-3-phosphate acyltransferase (C14:0), EC 2.3.1.15
   Glycerol 3-phosphate + Myristoyl-ACP (n-C14:0ACP) => 1-tetradecanoyl-sn-glycerol 3-phosphate + Acyl carrier protein  (cytosol)
   Genes: acpP and plsB
   MetaNetX MNXR99855

32. 1-tetradecanoyl-sn-glycerol 3-phosphate O-acyltransferase (n-C14:0), EC 2.3.1.51
   1-tetradecanoyl-sn-glycerol 3-phosphate + Myristoyl-ACP (n-C14:0ACP) => Acyl carrier protein + 1,2-ditetradecanoyl-sn-glycerol 3-phosphate  (cytosol)
   Genes: plsC
   MetaNetX MNXR95559

33. CDP-diacylglycerol synthetase (n-C14:0), EC 2.7.7.41
   CTP + H+ + 1,2-ditetradecanoyl-sn-glycerol 3-phosphate => CDP-1,2-ditetradecanoylglycerol + Diphosphate  (cytosol)
   Genes: cdsA
   MetaNetX MNXR97155

34. Phosphatidylserine syntase (n-C14:0)
   CDP-1,2-ditetradecanoylglycerol + L-Serine => CMP + H+ + Phosphatidylserine (ditetradecanoyl, n-C14:0)  (cytosol)
   Genes: pssA
   MetaNetX MNXR103267

35. Phosphatidylserine decarboxylase (n-C14:0)
   H+ + Phosphatidylserine (ditetradecanoyl, n-C14:0) => CO2 + Phosphatidylethanolamine (ditetradecanoyl, n-C14:0)  (cytosol)
   Genes: psd
   MetaNetX MNXR103230

36. CDP-Diacylglycerol pyrophostatase (n-C14:0), EC 3.6.1.26
   CDP-1,2-ditetradecanoylglycerol + H2O => CMP + 2 H+ + 1,2-ditetradecanoyl-sn-glycerol 3-phosphate  (cytosol)
   Genes: cdh
   MetaNetX MNXR96501

37. Phosphatidate phosphatase (n-C14:0)
   H2O + 1,2-ditetradecanoyl-sn-glycerol 3-phosphate => 1,2-Diacyl-sn-glycerol (ditetradecanoyl, n-C14:0) + Phosphate  (cytosol)
   Genes: pgpB
   MetaNetX MNXR102348

38. Diacylglycerol kinase (n-C14:0)
   1,2-Diacyl-sn-glycerol (ditetradecanoyl, n-C14:0) + ATP => ADP + H+ + 1,2-ditetradecanoyl-sn-glycerol 3-phosphate  (cytosol)
   Genes: dgkA
   MetaNetX MNXR97092

39. Phosphatidylglycerol synthase (n-C14:0)
   CDP-1,2-ditetradecanoylglycerol + Glycerol 3-phosphate => CMP + H+ + Phosphatidylglycerophosphate (ditetradecanoyl, n-C14:0)  (cytosol)
   Genes: pgsA
   MetaNetX MNXR102590

40. Phosphatidylglycerol phosphate phosphatase (n-C14:0)
   H2O + Phosphatidylglycerophosphate (ditetradecanoyl, n-C14:0) => Phosphatidylglycerol (ditetradecanoyl, n-C14:0) + Phosphate  (cytosol)
   Genes: pgpA or pgpB
   MetaNetX MNXR102561

41. Lysophospholipase L2 (acyltransferase, 2-acyl-glycerophosphoglycerol, n-C14:0)
   2-Acyl-sn-glycero-3-phosphoglycerol (n-C14:0) + Phosphatidylglycerol (ditetradecanoyl, n-C14:0) => Acyl phosphatidylglycerol (n-C14:0) + Glycerophosphoglycerol  (cytosol)
   Genes: pldB
   MetaNetX MNXR101177

42. Lysophospholipase L2 (acyltransferase, 2-acyl-glycerophosphoethanolamine, n-C14:0)
   2-Acyl-sn-glycero-3-phosphoethanolamine (n-C14:0) + Phosphatidylglycerol (ditetradecanoyl, n-C14:0) => Acyl phosphatidylglycerol (n-C14:0) + Sn-Glycero-3-phosphoethanolamine  (cytosol)
   Genes: pldB
   MetaNetX MNXR101170

43. Glycerol-3-phosphate acyltransferase (C16:0), EC 2.3.1.15
   Glycerol 3-phosphate + Palmitoyl-ACP (n-C16:0ACP) => 1-hexadecanoyl-sn-glycerol 3-phosphate + Acyl carrier protein  (cytosol)
   Genes: acpP and plsB
   MetaNetX MNXR99857

44. 1-hexadecanoyl-sn-glycerol 3-phosphate O-acyltransferase (n-C16:0), EC 2.3.1.51
   1-hexadecanoyl-sn-glycerol 3-phosphate + Palmitoyl-ACP (n-C16:0ACP) => Acyl carrier protein + 1,2-dihexadecanoyl-sn-glycerol 3-phosphate  (cytosol)
   Genes: plsC
   MetaNetX MNXR95561

45. CDP-diacylglycerol synthetase (n-C16:0), EC 2.7.7.41
   CTP + H+ + 1,2-dihexadecanoyl-sn-glycerol 3-phosphate => CDP-1,2-dihexadecanoylglycerol + Diphosphate  (cytosol)
   Genes: cdsA
   MetaNetX MNXR97157

46. CDP-Diacylglycerol pyrophostatase (n-C16:0), EC 3.6.1.26
   CDP-1,2-dihexadecanoylglycerol + H2O => CMP + 2 H+ + 1,2-dihexadecanoyl-sn-glycerol 3-phosphate  (cytosol)
   Genes: cdh
   MetaNetX MNXR96503

47. Phosphatidate phosphatase (n-C16:0), EC 3.1.3.4
   H2O + 1,2-dihexadecanoyl-sn-glycerol 3-phosphate => 1,2-Diacyl-sn-glycerol (dihexadecanoyl, n-C16:0) + Phosphate  (cytosol)
   Genes: pgpB
   MetaNetX MNXR102350

48. Diacylglycerol kinase (n-C16:0), EC 2.7.1.107
   1,2-Diacyl-sn-glycerol (dihexadecanoyl, n-C16:0) + ATP => ADP + H+ + 1,2-dihexadecanoyl-sn-glycerol 3-phosphate  (cytosol)
   Genes: dgkA
   MetaNetX MNXR97094

49. Phosphatidylglycerol synthase (n-C16:0), EC 2.7.8.5
   CDP-1,2-dihexadecanoylglycerol + Glycerol 3-phosphate => CMP + H+ + Phosphatidylglycerophosphate (dihexadecanoyl, n-C16:0)  (cytosol)
   Genes: pgsA
   MetaNetX MNXR102592

50. Phosphatidylglycerol phosphate phosphatase (n-C16:0), EC 3.1.3.27
   H2O + Phosphatidylglycerophosphate (dihexadecanoyl, n-C16:0) => Phosphatidylglycerol (dihexadecanoyl, n-C16:0) + Phosphate  (cytosol)
   Genes: pgpA or pgpB
   MetaNetX MNXR102563

51. Lysophospholipase L2 (acyltransferase, 2-acyl-glycerophosphoglycerol, n-C16:0)
   2-Acyl-sn-glycero-3-phosphoglycerol (n-C16:0) + Phosphatidylglycerol (dihexadecanoyl, n-C16:0) => Acyl phosphatidylglycerol (n-C16:0) + Glycerophosphoglycerol  (cytosol)
   Genes: pldB
   MetaNetX MNXR101179

52. Lysophospholipase L2 (acyltransferase, 2-acyl-glycerophosphoethanolamine, n-C16:0)
   2-Acyl-sn-glycero-3-phosphoethanolamine (n-C16:0) + Phosphatidylglycerol (dihexadecanoyl, n-C16:0) => Acyl phosphatidylglycerol (n-C16:0) + Sn-Glycero-3-phosphoethanolamine  (cytosol)
   Genes: pldB
   MetaNetX MNXR101172

53. Phosphatidylserine syntase (n-C16:0), EC 2.7.8.8
   CDP-1,2-dihexadecanoylglycerol + L-Serine => CMP + H+ + Phosphatidylserine (dihexadecanoyl, n-C16:0)  (cytosol)
   Genes: pssA
   MetaNetX MNXR103269

54. Phosphatidylserine decarboxylase (n-C16:0), EC 4.1.1.65
   H+ + Phosphatidylserine (dihexadecanoyl, n-C16:0) => CO2 + Phosphatidylethanolamine (dihexadecanoyl, n-C16:0)  (cytosol)
   Genes: psd
   MetaNetX MNXR103232

55. Glycerol-3-phosphate acyltransferase (C16:1), EC 2.3.1.15
   Glycerol 3-phosphate + Cis-hexadec-9-enoyl-[acyl-carrier protein] (n-C16:1) => 1-hexadec-9-enoyl-sn-glycerol 3-phosphate + Acyl carrier protein  (cytosol)
   Genes: acpP and plsB
   MetaNetX MNXR99859

56. 1-hexadec-7-enoyl-sn-glycerol 3-phosphate O-acyltransferase (n-C16:1), EC 2.3.1.51
   1-hexadec-9-enoyl-sn-glycerol 3-phosphate + Cis-hexadec-9-enoyl-[acyl-carrier protein] (n-C16:1) => Acyl carrier protein + 1,2-dihexadec-9-enoyl-sn-glycerol 3-phosphate  (cytosol)
   Genes: plsC
   MetaNetX MNXR95564

57. CDP-diacylglycerol synthetase (n-C16:1), EC 2.7.7.41
   CTP + H+ + 1,2-dihexadec-9-enoyl-sn-glycerol 3-phosphate => CDP-1,2-dihexadec-9-enoylglycerol + Diphosphate  (cytosol)
   Genes: cdsA
   MetaNetX MNXR97159

58. CDP-Diacylglycerol pyrophostatase (n-C16:1), EC 3.6.1.26
   CDP-1,2-dihexadec-9-enoylglycerol + H2O => CMP + 2 H+ + 1,2-dihexadec-9-enoyl-sn-glycerol 3-phosphate  (cytosol)
   Genes: cdh
   MetaNetX MNXR96505

59. Phosphatidate phosphatase (n-C16:1)
   H2O + 1,2-dihexadec-9-enoyl-sn-glycerol 3-phosphate => 1,2-Diacyl-sn-glycerol (dihexadec-9-enoyl, n-C16:1) + Phosphate  (cytosol)
   Genes: pgpB
   MetaNetX MNXR102353

60. Diacylglycerol kinase (n-C16:1)
   1,2-Diacyl-sn-glycerol (dihexadec-9-enoyl, n-C16:1) + ATP => ADP + H+ + 1,2-dihexadec-9-enoyl-sn-glycerol 3-phosphate  (cytosol)
   Genes: dgkA
   MetaNetX MNXR97097

61. Phosphatidylserine syntase (n-C16:1), EC 2.7.8.8
   CDP-1,2-dihexadec-9-enoylglycerol + L-Serine => CMP + H+ + Phosphatidylserine (dihexadec-9-enoyl, n-C16:1)  (cytosol)
   Genes: pssA
   MetaNetX MNXR103270

62. Phosphatidylserine decarboxylase (n-C16:1), EC 4.1.1.65
   H+ + Phosphatidylserine (dihexadec-9-enoyl, n-C16:1) => CO2 + Phosphatidylethanolamine (dihexadec-9enoyl, n-C16:1)  (cytosol)
   Genes: psd
   MetaNetX MNXR103233

63. Cyclopropane fatty acid synthase (Phosphatidylethanolamine, n-C16:0), EC 2.1.1.79
   2 S-Adenosyl-L-methionine + Phosphatidylethanolamine (dihexadec-9enoyl, n-C16:1) => 2 S-Adenosyl-L-homocysteine + Cyclopropane phosphatidylethanolamine (dihexadec-9,10-cyclo-anoyl, n-C16:0 cyclo) + 2 H+  (cytosol)
   Genes: cfa
   MetaNetX MNXR96652

64. Phosphatidylglycerol synthase (n-C16:1), EC 2.7.8.5
   CDP-1,2-dihexadec-9-enoylglycerol + Glycerol 3-phosphate => CMP + H+ + Phosphatidylglycerophosphate (dihexadec-9-enoyl, n-C16:1)  (cytosol)
   Genes: pgsA
   MetaNetX MNXR102594

65. Phosphatidylglycerol phosphate phosphatase (n-C16:1), EC 3.1.3.27
   H2O + Phosphatidylglycerophosphate (dihexadec-9-enoyl, n-C16:1) => Phosphatidylglycerol (dihexadec-9-enoyl, n-C16:1) + Phosphate  (cytosol)
   Genes: pgpA or pgpB
   MetaNetX MNXR102565

66. Lysophospholipase L2 (acyltransferase, 2-acyl-glycerophosphoglycerol, n-C16:1)
   2-Acyl-sn-glycero-3-phosphoglycerol (n-C16:1) + Phosphatidylglycerol (dihexadec-9-enoyl, n-C16:1) => Acyl phosphatidylglycerol (n-C16:1) + Glycerophosphoglycerol  (cytosol)
   Genes: pldB
   MetaNetX MNXR101180

67. Cyclopropane fatty acid synthase (Phosphatidylglycerol, n-C16:0), EC 2.1.1.79
   2 S-Adenosyl-L-methionine + Phosphatidylglycerol (dihexadec-9-enoyl, n-C16:1) => 2 S-Adenosyl-L-homocysteine + Cyclopropane phosphatidylglycerol (dihexadec-9,10-cyclo-anoyl, n-C16:0 cyclo) + 2 H+  (cytosol)
   Genes: cfa
   MetaNetX MNXR96653

68. Lysophospholipase L2 (acyltransferase, 2-acyl-glycerophosphoethanolamine, n-C16:1)
   2-Acyl-sn-glycero-3-phosphoethanolamine (n-C16:1) + Phosphatidylglycerol (dihexadec-9-enoyl, n-C16:1) => Acyl phosphatidylglycerol (n-C16:1) + Sn-Glycero-3-phosphoethanolamine  (cytosol)
   Genes: pldB
   MetaNetX MNXR101173

69. Glycerol-3-phosphate acyltransferase (C18:0), EC 2.3.1.15
   Glycerol 3-phosphate + Octadecanoyl-ACP (n-C18:0ACP) => 1-octadecanoyl-sn-glycerol 3-phosphate + Acyl carrier protein  (cytosol)
   Genes: acpP and plsB
   MetaNetX MNXR99860

70. 1-octadecanoyl-sn-glycerol 3-phosphate O-acyltransferase (n-C18:0), EC 2.3.1.51
   1-octadecanoyl-sn-glycerol 3-phosphate + Octadecanoyl-ACP (n-C18:0ACP) => Acyl carrier protein + 1,2-dioctadecanoyl-sn-glycerol 3-phosphate  (cytosol)
   Genes: plsC
   MetaNetX MNXR95565

71. CDP-diacylglycerol synthetase (n-C18:0), EC 2.7.7.41
   CTP + H+ + 1,2-dioctadecanoyl-sn-glycerol 3-phosphate => CDP-1,2-dioctadecanoylglycerol + Diphosphate  (cytosol)
   Genes: cdsA
   MetaNetX MNXR97160

72. Phosphatidylserine syntase (n-C18:0), EC 2.7.8.8
   CDP-1,2-dioctadecanoylglycerol + L-Serine => CMP + H+ + Phosphatidylserine (dioctadecanoyl, n-C18:0)  (cytosol)
   Genes: pssA
   MetaNetX MNXR103271

73. Phosphatidylserine decarboxylase (n-C18:0), EC 4.1.1.65
   H+ + Phosphatidylserine (dioctadecanoyl, n-C18:0) => CO2 + Phosphatidylethanolamine (dioctadecanoyl, n-C18:0)  (cytosol)
   Genes: psd
   MetaNetX MNXR103234

74. CDP-Diacylglycerol pyrophostatase (n-C18:0), EC 3.6.1.26
   CDP-1,2-dioctadecanoylglycerol + H2O => CMP + 2 H+ + 1,2-dioctadecanoyl-sn-glycerol 3-phosphate  (cytosol)
   Genes: cdh
   MetaNetX MNXR96506

75. Phosphatidate phosphatase (n-C18:0)
   H2O + 1,2-dioctadecanoyl-sn-glycerol 3-phosphate => 1,2-Diacyl-sn-glycerol (dioctadecanoyl, n-C18:0) + Phosphate  (cytosol)
   Genes: pgpB
   MetaNetX MNXR102354

76. Diacylglycerol kinase (n-C18:0)
   1,2-Diacyl-sn-glycerol (dioctadecanoyl, n-C18:0) + ATP => ADP + H+ + 1,2-dioctadecanoyl-sn-glycerol 3-phosphate  (cytosol)
   Genes: dgkA
   MetaNetX MNXR97098

77. Glycerol-3-phosphate acyltransferase (C12:0), EC 2.3.1.15
   Dodecanoyl-ACP (n-C12:0ACP) + Glycerol 3-phosphate => 1-dodecanoyl-sn-glycerol 3-phosphate + Acyl carrier protein  (cytosol)
   Genes: acpP and plsB
   MetaNetX MNXR99854

78. 1-tetradecanoyl-sn-glycerol 3-phosphate O-acyltransferase (n-C12:0), EC 2.3.1.51
   1-dodecanoyl-sn-glycerol 3-phosphate + Dodecanoyl-ACP (n-C12:0ACP) => Acyl carrier protein + 1,2-didodecanoyl-sn-glycerol 3-phosphate  (cytosol)
   Genes: plsC
   MetaNetX MNXR95558

79. Phosphatidate phosphatase (n-C12:0)
   H2O + 1,2-didodecanoyl-sn-glycerol 3-phosphate => 1,2-Diacyl-sn-glycerol (didodecanoyl, n-C12:0) + Phosphate  (cytosol)
   Genes: pgpB
   MetaNetX MNXR102347

80. Diacylglycerol kinase (n-C12:0)
   1,2-Diacyl-sn-glycerol (didodecanoyl, n-C12:0) + ATP => ADP + H+ + 1,2-didodecanoyl-sn-glycerol 3-phosphate  (cytosol)
   Genes: dgkA
   MetaNetX MNXR97091

81. CDP-diacylglycerol synthetase (n-C12:0), EC 2.7.7.41
   CTP + H+ + 1,2-didodecanoyl-sn-glycerol 3-phosphate => CDP-1,2-didodecanoylglycerol + Diphosphate  (cytosol)
   Genes: cdsA
   MetaNetX MNXR97154

82. Phosphatidylglycerol synthase (n-C12:0), EC 2.7.8.5
   CDP-1,2-didodecanoylglycerol + Glycerol 3-phosphate => CMP + H+ + Phosphatidylglycerophosphate (didodecanoyl, n-C12:0)  (cytosol)
   Genes: pgsA
   MetaNetX MNXR102589

83. Phosphatidylglycerol phosphate phosphatase (n-C14:0), EC 3.1.3.27
   H2O + Phosphatidylglycerophosphate (didodecanoyl, n-C12:0) => Phosphatidylglycerol (didodecanoyl, n-C12:0) + Phosphate  (cytosol)
   Genes: pgpA or pgpB
   MetaNetX MNXR102560

84. Lysophospholipase L2 (acyltransferase, 2-acyl-glycerophosphoglycerol, n-C12:0)
   2-Acyl-sn-glycero-3-phosphoglycerol (n-C12:0) + Phosphatidylglycerol (didodecanoyl, n-C12:0) => Acyl phosphatidylglycerol (n-C12:0) + Glycerophosphoglycerol  (cytosol)
   Genes: pldB
   MetaNetX MNXR101176

85. Lysophospholipase L2 (acyltransferase, 2-acyl-glycerophosphoethanolamine, n-C12:0)
   2-Acyl-sn-glycero-3-phosphoethanolamine (n-C12:0) + Phosphatidylglycerol (didodecanoyl, n-C12:0) => Acyl phosphatidylglycerol (n-C12:0) + Sn-Glycero-3-phosphoethanolamine  (cytosol)
   Genes: pldB
   MetaNetX MNXR101169

86. CDP-Diacylglycerol pyrophostatase (n-C12:0), EC 3.6.1.26
   CDP-1,2-didodecanoylglycerol + H2O => CMP + 2 H+ + 1,2-didodecanoyl-sn-glycerol 3-phosphate  (cytosol)
   Genes: cdh
   MetaNetX MNXR96500

87. Phosphatidylserine syntase (n-C12:0), EC 2.7.8.8
   CDP-1,2-didodecanoylglycerol + L-Serine => CMP + H+ + Phosphatidylserine (didodecanoyl, n-C12:0)  (cytosol)
   Genes: pssA
   MetaNetX MNXR103266

88. Phosphatidylserine decarboxylase (n-C12:0), EC 4.1.1.65
   H+ + Phosphatidylserine (didodecanoyl, n-C12:0) => CO2 + Phosphatidylethanolamine (didodecanoyl, n-C12:0)  (cytosol)
   Genes: psd
   MetaNetX MNXR103229

89. Acyl-phosphate:glycerol-3-phosphate acyltransferase (C14:0)
   Glycerol 3-phosphate + Tetradecanoyl-phosphate (n-C14:0) => 1-tetradecanoyl-sn-glycerol 3-phosphate + H+ + Phosphate  (cytosol)
   Genes: plsY
   MetaNetX MNXR95870

90. Acyl-phosphate:glycerol-3-phosphate acyltransferase (C14:1)
   Glycerol 3-phosphate + Tetradecanoyl-phosphate (n-C14:1) => 1-tetradec-7-enoyl-sn-glycerol 3-phosphate + H+ + Phosphate  (cytosol)
   Genes: plsY
   MetaNetX MNXR95871

91. Acyl-phosphate:glycerol-3-phosphate acyltransferase (C18:1)
   Glycerol 3-phosphate + Octadecanoyl-phosphate (n-C18:1) => 1-octadec-11-enoyl-sn-glycerol 3-phosphate + H+ + Phosphate  (cytosol)
   Genes: plsY
   MetaNetX MNXR95875

92. Acyl-phosphate:glycerol-3-phosphate acyltransferase (C16:0)
   Glycerol 3-phosphate + Hexadecanoyl-phosphate (n-C16:0) => 1-hexadecanoyl-sn-glycerol 3-phosphate + H+ + Phosphate  (cytosol)
   Genes: plsY
   MetaNetX MNXR95872

93. Acyl-phosphate:glycerol-3-phosphate acyltransferase (C16:1)
   Glycerol 3-phosphate + Hexadecanoyl-phosphate (n-C16:1) => 1-hexadec-9-enoyl-sn-glycerol 3-phosphate + H+ + Phosphate  (cytosol)
   Genes: plsY
   MetaNetX MNXR95873

94. Acyl-phosphate:glycerol-3-phosphate acyltransferase (C18:0)
   Glycerol 3-phosphate + Octadecanoyl-phosphate (n-C18:0) => 1-octadecanoyl-sn-glycerol 3-phosphate + H+ + Phosphate  (cytosol)
   Genes: plsY
   MetaNetX MNXR95874

95. Acyl-phosphate:glycerol-3-phosphate acyltransferase (C12:0)
   Dodecanoly-phosphate (n-C12:0) + Glycerol 3-phosphate => 1-dodecanoyl-sn-glycerol 3-phosphate + H+ + Phosphate  (cytosol)
   Genes: plsY
   MetaNetX MNXR95869

96. Phosphatidylserine syntase (n-C14:1)
   CDP-1,2-ditetradec-7-enoylglycerol + L-Serine => CMP + H+ + Phosphatidylserine (ditetradec-7-enoyl, n-C14:1)  (cytosol)
   Genes: pssA
   MetaNetX MNXR103268

97. Phosphatidylserine decarboxylase (n-C14:1)
   H+ + Phosphatidylserine (ditetradec-7-enoyl, n-C14:1) => CO2 + Phosphatidylethanolamine (ditetradec-7-enoyl, n-C14:1)  (cytosol)
   Genes: psd
   MetaNetX MNXR103231

98. Lysophospholipase L2 (acyltransferase, 2-acyl-glycerophosphoethanolamine, n-C18:0)
   2-Acyl-sn-glycero-3-phosphoethanolamine (n-C18:0) + Phosphatidylglycerol (dioctadecanoyl, n-C18:0) => Acyl phosphatidylglycerol (n-C18:0) + Sn-Glycero-3-phosphoethanolamine  (cytosol)
   Genes: pldB
   MetaNetX MNXR101174

99. Glycerophosphodiester phosphodiesterase (Glycerophosphoinositol), EC 3.1.4.44
   Sn-Glycero-3-phospho-1-inositol + H2O => Glycerol 3-phosphate + H+ + Myo-Inositol  (cytosol)
   Genes: ugpQ
   Rhea 16502, 16501; KEGG R01193; MetaNetX MNXR100414

100. Glycerophosphodiester phosphodiesterase (Glycerophosphocholine), EC 3.1.4.46, 3.1.4.2
   Sn-Glycero-3-phosphocholine + H2O => Choline + Glycerol 3-phosphate + H+  (periplasm)
   Genes: glpQ
   Rhea 16061, 16063; KEGG R01030; MetaNetX MNXR100410

101. Glycerophosphodiester phosphodiesterase (Glycerophosphoinositol), EC 3.1.4.44
   Sn-Glycero-3-phospho-1-inositol + H2O => Glycerol 3-phosphate + H+ + Myo-Inositol  (periplasm)
   Genes: glpQ
   Rhea 16502, 16501; KEGG R01193; MetaNetX MNXR100414

102. Glycerophosphodiester phosphodiesterase (Glycerophosphoserine), EC 3.1.4.46
   Glycerophosphoserine + H2O => Glycerol 3-phosphate + H+ + L-Serine  (periplasm)
   Genes: glpQ
   Rhea 29877, 29875; MetaNetX MNXR100412

103. Phospholipase A1 (phosphatidylethanolamine, n-C14:0) (periplasm)
   H2O + Phosphatidylethanolamine (ditetradecanoyl, n-C14:0) => 2-Acyl-sn-glycero-3-phosphoethanolamine (n-C14:0) + H+ + Tetradecanoate (n-C14:0)  (periplasm)
   Genes: pldA
   MetaNetX MNXR102975

104. Lysophospholipase L2 (2-acylglycerophosphoethanolamine, n-C14:0)
   2-Acyl-sn-glycero-3-phosphoethanolamine (n-C14:0) + H2O => Sn-Glycero-3-phosphoethanolamine + H+ + Tetradecanoate (n-C14:0)  (cytosol)
   Genes: pldB
   MetaNetX MNXR101184

105. 2-acyl-glycerophospho-ethanolamine acyltransferase (n-C14:0)
   2-Acyl-sn-glycero-3-phosphoethanolamine (n-C14:0) + ATP + Tetradecanoate (n-C14:0) => AMP + Phosphatidylethanolamine (ditetradecanoyl, n-C14:0) + Diphosphate  (cytosol)
   Genes: aas
   MetaNetX MNXR94758

106. 2-acyl-glycerophospho-glycerol acyltransferase (n-C14:0)
   2-Acyl-sn-glycero-3-phosphoglycerol (n-C14:0) + ATP + Tetradecanoate (n-C14:0) => AMP + Phosphatidylglycerol (ditetradecanoyl, n-C14:0) + Diphosphate  (cytosol)
   Genes: aas
   MetaNetX MNXR94772

107. Phospholipase A1 (phosphatidylethanolamine, n-C16:0) (periplasm), EC 3.1.1.32
   H2O + Phosphatidylethanolamine (dihexadecanoyl, n-C16:0) => 2-Acyl-sn-glycero-3-phosphoethanolamine (n-C16:0) + H+ + Hexadecanoate (n-C16:0)  (periplasm)
   Genes: pldA
   MetaNetX MNXR102977

108. Phospholipase A1 (phosphatidylethanolamine, n-C16:1) (periplasm)
   H2O + Phosphatidylethanolamine (dihexadec-9enoyl, n-C16:1) => 2-Acyl-sn-glycero-3-phosphoethanolamine (n-C16:1) + H+ + Hexadecenoate (n-C16:1)  (periplasm)
   Genes: pldA
   MetaNetX MNXR102978

109. Lysophospholipase L2 (2-acylglycerophosphoethanolamine, n-C18:0), EC 3.1.1.5
   2-Acyl-sn-glycero-3-phosphoethanolamine (n-C18:0) + H2O => Sn-Glycero-3-phosphoethanolamine + H+ + Octadecanoate (n-C18:0)  (cytosol)
   Genes: pldB
   MetaNetX MNXR101188

110. 2-acyl-glycerophospho-glycerol acyltransferase (n-C18:0)
   2-Acyl-sn-glycero-3-phosphoglycerol (n-C18:0) + ATP + Octadecanoate (n-C18:0) => AMP + Phosphatidylglycerol (dioctadecanoyl, n-C18:0) + Diphosphate  (cytosol)
   Genes: aas
   MetaNetX MNXR94776

111. 2-acyl-glycerophospho-ethanolamine acyltransferase (n-C18:0), EC 2.3.1.40
   2-Acyl-sn-glycero-3-phosphoethanolamine (n-C18:0) + ATP + Octadecanoate (n-C18:0) => AMP + Phosphatidylethanolamine (dioctadecanoyl, n-C18:0) + Diphosphate  (cytosol)
   Genes: aas
   MetaNetX MNXR94762

112. Lysophospholipase L2 (2-acylglycerophosphoglycerol, n-C16:1)
   2-Acyl-sn-glycero-3-phosphoglycerol (n-C16:1) + H2O => Glycerophosphoglycerol + H+ + Hexadecenoate (n-C16:1)  (cytosol)
   Genes: pldB
   MetaNetX MNXR101194

113. 2-acyl-glycerophospho-ethanolamine acyltransferase (n-C16:1)
   2-Acyl-sn-glycero-3-phosphoethanolamine (n-C16:1) + ATP + Hexadecenoate (n-C16:1) => AMP + Phosphatidylethanolamine (dihexadec-9enoyl, n-C16:1) + Diphosphate  (cytosol)
   Genes: aas
   MetaNetX MNXR94761

114. 2-acyl-glycerophospho-glycerol acyltransferase (n-C16:1)
   2-Acyl-sn-glycero-3-phosphoglycerol (n-C16:1) + ATP + Hexadecenoate (n-C16:1) => AMP + Phosphatidylglycerol (dihexadec-9-enoyl, n-C16:1) + Diphosphate  (cytosol)
   Genes: aas
   MetaNetX MNXR94775

115. Lysophospholipase L2 (2-acylglycerophosphoglycerol, n-C18:1)
   2-Acyl-sn-glycero-3-phosphoglycerol (n-C18:1) + H2O => Glycerophosphoglycerol + H+ + Octadecenoate (n-C18:1)  (cytosol)
   Genes: pldB
   MetaNetX MNXR101196

116. 2-acyl-glycerophospho-glycerol acyltransferase (n-C18:1)
   2-Acyl-sn-glycero-3-phosphoglycerol (n-C18:1) + ATP + Octadecenoate (n-C18:1) => AMP + Phosphatidylglycerol (dioctadec-11-enoyl, n-C18:1) + Diphosphate  (cytosol)
   Genes: aas
   MetaNetX MNXR94777

117. 2-acyl-glycerophospho-ethanolamine acyltransferase (n-C18:1)
   2-Acyl-sn-glycero-3-phosphoethanolamine (n-C18:1) + ATP + Octadecenoate (n-C18:1) => AMP + Phosphatidylethanolamine (dioctadec-11-enoyl, n-C18:1) + Diphosphate  (cytosol)
   Genes: aas
   MetaNetX MNXR94763

118. Lysophospholipase L2 (2-acylglycerophosphoethanolamine, n-C14:1)
   2-Acyl-sn-glycero-3-phosphoethanolamine (n-C14:1) + H2O => Sn-Glycero-3-phosphoethanolamine + H+ + Tetradecenoate (n-C14:1)  (cytosol)
   Genes: pldB
   MetaNetX MNXR101185

119. 2-acyl-glycerophospho-ethanolamine acyltransferase (n-C14:1)
   2-Acyl-sn-glycero-3-phosphoethanolamine (n-C14:1) + ATP + Tetradecenoate (n-C14:1) => AMP + Phosphatidylethanolamine (ditetradec-7-enoyl, n-C14:1) + Diphosphate  (cytosol)
   Genes: aas
   MetaNetX MNXR94759

120. 2-acyl-glycerophospho-glycerol acyltransferase (n-C14:1)
   2-Acyl-sn-glycero-3-phosphoglycerol (n-C14:1) + ATP + Tetradecenoate (n-C14:1) => AMP + Phosphatidylglycerol (ditetradec-7-enoyl, n-C14:1) + Diphosphate  (cytosol)
   Genes: aas
   MetaNetX MNXR94773

121. Lysophospholipase L2 (2-acylglycerophosphoethanolamine, n-C16:1)
   2-Acyl-sn-glycero-3-phosphoethanolamine (n-C16:1) + H2O => Sn-Glycero-3-phosphoethanolamine + H+ + Hexadecenoate (n-C16:1)  (cytosol)
   Genes: pldB
   MetaNetX MNXR101187

122. Lysophospholipase L2 (2-acylglycerophosphoethanolamine, n-C18:1)
   2-Acyl-sn-glycero-3-phosphoethanolamine (n-C18:1) + H2O => Sn-Glycero-3-phosphoethanolamine + H+ + Octadecenoate (n-C18:1)  (cytosol)
   Genes: pldB
   MetaNetX MNXR101189

123. Lysophospholipase L2 (2-acylglycerophosphoglycerol, n-C18:0)
   2-Acyl-sn-glycero-3-phosphoglycerol (n-C18:0) + H2O => Glycerophosphoglycerol + H+ + Octadecanoate (n-C18:0)  (cytosol)
   Genes: pldB
   MetaNetX MNXR101195

Subsystem: Glycerophospholipid metabolism